Indole alkaloid biosynthesis in an organism or community that the file does not name
Subsystem of model_aferrooxidans_v4_clone (jcapels/boimmg), a genome-scale metabolic model of an organism or community that the file does not name. It holds 7 reactions.

reaction | equation | compartment | EC | gene rule | PMID
Strictosidine aglycone <=> Dialdehyde | Strictosidine aglycone ⇌ Dialdehyde | inside | - | - | -
Dialdehyde + H+ <=> 4,21-Dehydrocorynantheine aldehyde + H2O | H+ + Dialdehyde ⇌ H2O + 4,21-Dehydrocorynantheine aldehyde | inside | - | - | -
4,21-Dehydrocorynantheine aldehyde <=> 4,21-Dehydrogeissoschizine | 4,21-Dehydrocorynantheine aldehyde ⇌ 4,21-Dehydrogeissoschizine | inside | - | - | -
4,21-Dehydrogeissoschizine <=> Cathenamine | 4,21-Dehydrogeissoschizine ⇌ Cathenamine | inside | - | - | -
Dihydrochanoclavine-I aldehyde + H+ <=> 6,8-Dimethyl-6,7-didehydroergoline + H2O | H+ + Dihydrochanoclavine-I aldehyde ⇌ H2O + 6,8-Dimethyl-6,7-didehydroergoline | inside | - | - | -
16-Epivellosimine <=> Vellosimine | 16-Epivellosimine ⇌ Vellosimine | inside | - | - | -
Chanoclavine-I aldehyde + H+ <=> 6,8-Dimethyl-6,7,8,9-tetradehydroergoline + H2O | H+ + Chanoclavine-I aldehyde ⇌ H2O + 6,8-Dimethyl-6,7,8,9-tetradehydroergoline | inside | - | - | -